One subsystem of 1950692.0 (lanl/friendlyNets), a genome-scale metabolic model of Bacteroidales bacterium UBA6397: 4 reactions and 2 genes.
The model file names no subsystems; reactions are grouped by the subsystem or pathway that their identifiers have in BiGG, VMH, KEGG or MetaCyc, so a group may be only a fragment of its pathway.

1. 1,4-dihydroxy-2-naphthoate octaprenyltransferase, EC 2.5.1.74
   1-4-Dihydroxy-2-naphthoate + Farnesylfarnesylgeraniol => 2-Demethylmenaquinol 8 + CO2 + PPi  (cytosol)
   Genes: MDA3821459.1

2. S-adenosylmethione:2-demthylmenaquinole methyltransferase (menaquinone 8), EC 2.1.1.163
   S-Adenosyl-L-methionine + 2-Demethylmenaquinol 8 => S-Adenosyl-homocysteine + H+ + Menaquinol 8  (cytosol)

3. GTP 7,8-8,9-dihydrolase, EC 3.5.4.16
   H2O + GTP => Formate + H+ + 7,8-Dihydroneopterin 3'-triphosphate  (cytosol)
   Genes: MDA3822970.1

4. 5-demethylubiquinone-8 methyltransferase, EC 2.1.1.64
   S-Adenosyl-L-methionine + 2-Octaprenyl-3-methyl-5-hydroxy-6-methoxy-1,4-benzoquinone => S-Adenosyl-homocysteine + H+ + Ubiquinol-8  (cytosol)

Genes: MDA3821459.1, MDA3822970.1

Subsystem: superpathway of chorismate metabolism